One subsystem of Yersinia_pestis_CO92_SEED_model (yw595/SEED), a genome-scale metabolic model of Yersinia pestis CO92: 4 reactions and 4 genes.

reaction | equation | compartment | EC | gene rule | PMID
ATP:D-glucose 6-phosphotransferase | ATP + beta-D-Glucose ⇌ ADP + beta-D-Glucose 6-phosphate | cytosol | 2.7.1.1 | peg.2987 | -
ATP:alpha-D-glucose-1-phosphate adenyltransferase | ATP + Glucose-1-phosphate ⇌ PPi + ADPglucose | cytosol | 2.7.7.27 | peg.3897 | -
UTP:alpha-D-glucose-1-phosphate uridylyltransferase | UTP + Glucose-1-phosphate ⇌ PPi + UDP-glucose | cytosol | 2.7.7.9 | peg.1641 and peg.1642 | -
ATP:D-glucose 6-phosphotransferase | ATP + D-Glucose ⇌ ADP + D-glucose-6-phosphate | cytosol | 2.7.1.2 | peg.2987 | -

Genes: peg.2987, peg.3897, peg.1641, peg.1642

Subsystem: Sucrose Metabolism